Nicotinate and nicotinamide metabolism in Corynebacterium urealyticum DSM 7111
Subsystem of Path2Models BMID000000142317, a genome-scale metabolic model of Corynebacterium urealyticum DSM 7111. It holds 15 reactions and 11 genes.
The model assigns no subsystems; reactions are grouped by the KEGG pathway of their KEGG reaction, so a group may be only a fragment of its pathway. Arrows are two-way because the pipeline did not curate directions.

- H(+) + hydrogen peroxide + Iminoaspartate ⇌ dioxygen + L-aspartate(1-) in the intracellular. L-aspartate:oxygen oxidoreductase (EC 1.4.3.16), encoded by CU7111_0073.
- H(+) + H(+) + Iminoaspartate + NADPH ⇌ L-aspartate(1-) + NADP(+) in the intracellular. L-aspartate:NADP+ oxidoreductase (deaminating) (EC 1.4.1.21), encoded by CU7111_0073.
- H(+) + H(+) + NADH(2-) + Iminoaspartate ⇌ L-aspartate(1-) + NAD(+) in the intracellular. L-aspartate:NAD+ oxidoreductase (deaminating) (EC 1.4.1.21), encoded by CU7111_0073.
- H(+) + diphosphate(3-) + AMP + NAD(+) ⇌ NH4(+) + ATP + deamido-NAD(2-) in the intracellular. deamido-NAD+:ammonia ligase (AMP-forming) (EC 6.3.1.5, 6.3.5.1), encoded by CU7111_1437.
- H(+) + nicotinate beta-D-ribonucleotide + ATP ⇌ diphosphate(3-) + deamido-NAD(2-) in the intracellular. ATP:nicotinamide-nucleotide adenylyltransferase (EC 2.7.7.1, 2.7.7.18), encoded by CU7111_1343.
- H2O + ATP + deamido-NAD(2-) + L-glutamine zwitterion ⇌ H(+) + diphosphate(3-) + AMP + NAD(+) + L-glutamate in the intracellular. Deamido-NAD+:L-glutamine amido-ligase (AMP-forming) (EC 6.3.1.5, 6.3.5.1), encoded by CU7111_1437.
- H(+) + ATP + beta-nicotinamide D-ribonucleotide ⇌ diphosphate(3-) + NAD(+) in the intracellular. ATP:nicotinamide-nucleotide adenylyltransferase (EC 2.7.7.1, 2.7.7.18), encoded by CU7111_1343.
- H(+) + NADP(+) + ADP ⇌ ATP + NAD(+) in the intracellular. ATP:NAD+ 2'-phosphotransferase (EC 2.7.1.23), encoded by CU7111_1078 or CU7111_1462 or CU7111_1463.
- NADPH + NAD(+) ⇌ NADH(2-) + NADP(+) in the intracellular. NADPH:NAD+ oxidoreductase (EC 1.6.1.1, 1.6.1.2), encoded by CU7111_1462 or CU7111_1463 or CU7111_1078.
- 2 H(+) + 5-phosphoribosyl diphosphate + quinolinate(2-) ⇌ diphosphate(3-) + CO(2) + nicotinate beta-D-ribonucleotide in the intracellular. Nicotinate-nucleotide:pyrophosphate phosphoribosyltransferase (carboxylating) (EC 2.4.2.19), encoded by CU7111_0074.
- H(+) + nicotinate + 5-phosphoribosyl diphosphate ⇌ diphosphate(3-) + nicotinate beta-D-ribonucleotide in the intracellular. Nicotinate D-ribonucleotide:diphosphate phosphoribosyltransferase (EC 2.4.2.11), encoded by CU7111_1424.
- H2O + nicotinamide ⇌ NH4(+) + nicotinate in the intracellular. Nicotinamide amidohydrolase (EC 3.5.1.19), encoded by CU7111_0597.
- H(+) + nicotinate + alpha-D-ribose 1-phosphate(2-) ⇌ beta-D-ribosylnicotinate + phosphate in the intracellular. Nicotinate D-ribonucleoside:orthophosphate ribosyltransferase (EC 2.4.2.1), encoded by CU7111_0434.
- Iminoaspartate + glycerone phosphate ⇌ 2 H2O + quinolinate(2-) + phosphate in the intracellular. glycerone phosphate:iminosuccinate alkyltransferase (cyclizing) (EC 2.5.1.72), encoded by CU7111_0072.
- H(+) + nicotinamide + alpha-D-ribose 1-phosphate(2-) ⇌ beta-nicotinamide D-riboside + phosphate in the intracellular. N-Ribosylnicotinamide:orthophosphate ribosyltransferase (EC 2.4.2.1), encoded by CU7111_0434.

Genes: CU7111_0073, CU7111_0072, CU7111_0074, CU7111_0434, CU7111_1343, CU7111_1437, CU7111_1424, CU7111_0597, CU7111_1078, CU7111_1462, CU7111_1463